One subsystem of ecModel_batch (SysBioChalmers/EnzymeConstrained_humanModels), a genome-scale metabolic model of Homo sapiens: 541 reactions and 61 genes (part 3 of 4).

259. oxidation of 3-alpha-iso-pravastatin to 7-hydroxy-3-alpha-iso-pravastatin in hepatocytes (No1)
   H+ [endoplasmic reticulum] + NADPH [endoplasmic reticulum] + O2 [endoplasmic reticulum] + 3-alpha-iso-pravastatin [endoplasmic reticulum] + 2.1786e-05 prot_P08684 [extracellular] -> H2O [endoplasmic reticulum] + NADP+ [endoplasmic reticulum] + 7-hydroxy-3-alpha-iso-pravastatin [endoplasmic reticulum]
   Genes: CYP3A4

260. conversion of 2-hydroxy-atorvastatin-lactone to its acid form in hepatocytes (No1)
   H2O [cytosol] + 2-hydroxy-atorvastatin-lactone / ortho-hydroxy-atorvastatin lactone [cytosol] + 2.2011e-08 prot_Q15166 [extracellular] -> H+ [cytosol] + 2-hydroxy-atorvastatin-acid / ortho-hydroxy-atorvastatin acid [cytosol]
   Genes: PON3

261. efflux of 2-hydroxy-atorvastatin-acid into bile (arm)
   ATP + H2O + 2-hydroxy-atorvastatin-acid / ortho-hydroxy-atorvastatin acid -> pmet_2HATVACIDteb  (cytosol)
   Genes: ABCC2 or ABCB1

262. efflux of 2-hydroxy-atorvastatin-acid into bile (No1)
   9.4162e-05 prot_Q92887 [extracellular] + pmet_2HATVACIDteb [cytosol] -> ADP [cytosol] + H+ [cytosol] + Pi [cytosol] + 2-hydroxy-atorvastatin-acid / ortho-hydroxy-atorvastatin acid [extracellular]
   Genes: ABCC2

263. efflux of 2-hydroxy-atorvastatin-acid into bile (No2)
   9.4162e-05 prot_P08183 [extracellular] + pmet_2HATVACIDteb [cytosol] -> ADP [cytosol] + H+ [cytosol] + Pi [cytosol] + 2-hydroxy-atorvastatin-acid / ortho-hydroxy-atorvastatin acid [extracellular]
   Genes: ABCB1

264. efflux of 2-hydroxy-atorvastatin-lactone into bile (arm)
   ATP + H2O + 2-hydroxy-atorvastatin-lactone / ortho-hydroxy-atorvastatin lactone -> pmet_2HATVLACteb  (cytosol)
   Genes: ABCC2 or ABCB1

265. efflux of 2-hydroxy-atorvastatin-lactone into bile (No1)
   9.4162e-05 prot_Q92887 [extracellular] + pmet_2HATVLACteb [cytosol] -> ADP [cytosol] + H+ [cytosol] + Pi [cytosol] + 2-hydroxy-atorvastatin-lactone / ortho-hydroxy-atorvastatin lactone [extracellular]
   Genes: ABCC2

266. efflux of 2-hydroxy-atorvastatin-lactone into bile (No2)
   9.4162e-05 prot_P08183 [extracellular] + pmet_2HATVLACteb [cytosol] -> ADP [cytosol] + H+ [cytosol] + Pi [cytosol] + 2-hydroxy-atorvastatin-lactone / ortho-hydroxy-atorvastatin lactone [extracellular]
   Genes: ABCB1

267. efflux of 3-S-hydroxy-pravastatin-tetranor into bile
   ATP [cytosol] + H2O [cytosol] + 3'-S-hydroxy-pravastatin-tetranor [cytosol] -> ADP [cytosol] + H+ [cytosol] + Pi [cytosol] + 3'-S-hydroxy-pravastatin-tetranor [extracellular]
   Genes: ABCC2 or ABCB11 or ABCG2 or ENSG00000276582

268. exit of 3-S-hydroxy-pravastatin-tetranor into hepatic vein (reversible)
   3'-S-hydroxy-pravastatin-tetranor [extracellular] -> 3'-S-hydroxy-pravastatin-tetranor [cytosol]

269. exit of 3-S-hydroxy-pravastatin-tetranor into hepatic vein
   3'-S-hydroxy-pravastatin-tetranor [cytosol] -> 3'-S-hydroxy-pravastatin-tetranor [extracellular]

270. formation of 3-methoxy-acetaminophen in hepatocytes
   SAM + 3-hydroxy-acetaminophen -> H+ + SAH + 3-methoxy-acetaminophen  (cytosol)

271. 3MEACMPitr
   3-methoxy-acetaminophen [cytosol] -> 3-methoxy-acetaminophen [endoplasmic reticulum]

272. 3MEACMPitr (reversible)
   3-methoxy-acetaminophen [endoplasmic reticulum] -> 3-methoxy-acetaminophen [cytosol]

273. glucuronidation of 3-methoxy-acetaminophen in hepatocytes (arm)
   SAH + UDP-glucuronate + 3-methoxy-acetaminophen -> pmet_GLC3MEACPhr  (endoplasmic reticulum)
   Genes: UGT1A6 or UGT1A9 or UGT1A1

274. glucuronidation of 3-methoxy-acetaminophen in hepatocytes (No1)
   1.9399e-07 prot_P19224 [extracellular] + pmet_GLC3MEACPhr [endoplasmic reticulum] -> SAM [endoplasmic reticulum] + UDP [endoplasmic reticulum] + glucuronide-conjugate of 3-methoxy-acetaminophen [endoplasmic reticulum]
   Genes: UGT1A6

275. glucuronidation of 3-methoxy-acetaminophen in hepatocytes (No2)
   1.9399e-07 prot_O60656 [extracellular] + pmet_GLC3MEACPhr [endoplasmic reticulum] -> SAM [endoplasmic reticulum] + UDP [endoplasmic reticulum] + glucuronide-conjugate of 3-methoxy-acetaminophen [endoplasmic reticulum]
   Genes: UGT1A9

276. glucuronidation of 3-methoxy-acetaminophen in hepatocytes (No3)
   1.9399e-07 prot_P22309 [extracellular] + pmet_GLC3MEACPhr [endoplasmic reticulum] -> SAM [endoplasmic reticulum] + UDP [endoplasmic reticulum] + glucuronide-conjugate of 3-methoxy-acetaminophen [endoplasmic reticulum]
   Genes: UGT1A1

277. efflux of 3-keto-5,6,-dihydroxy-pravastatin into bile
   ATP [cytosol] + H2O [cytosol] + 3-keto-5,6,-dihydroxy-pravastatin [cytosol] -> ADP [cytosol] + H+ [cytosol] + Pi [cytosol] + 3-keto-5,6,-dihydroxy-pravastatin [extracellular]
   Genes: ABCC2 or ABCB11 or ABCG2 or ENSG00000276582

278. exit of 3-keto-5,6,-dihydroxy-pravastatin into hepatic vein (reversible)
   3-keto-5,6,-dihydroxy-pravastatin [extracellular] -> 3-keto-5,6,-dihydroxy-pravastatin [cytosol]

279. exit of 3-keto-5,6,-dihydroxy-pravastatin into hepatic vein
   3-keto-5,6,-dihydroxy-pravastatin [cytosol] -> 3-keto-5,6,-dihydroxy-pravastatin [extracellular]

280. efflux of 5,6-epoxy-3-alpha-iso-pravastatin into bile
   ATP [cytosol] + H2O [cytosol] + 5,6-epoxy-3-alpha-iso-pravastatin [cytosol] -> ADP [cytosol] + H+ [cytosol] + Pi [cytosol] + 5,6-epoxy-3-alpha-iso-pravastatin [extracellular]
   Genes: ABCC2 or ABCB11 or ABCG2 or ENSG00000276582

281. exit of 5,6-epoxy-3-alpha-iso-pravastatin into hepatic vein (reversible)
   5,6-epoxy-3-alpha-iso-pravastatin [extracellular] -> 5,6-epoxy-3-alpha-iso-pravastatin [cytosol]

282. exit of 5,6-epoxy-3-alpha-iso-pravastatin into hepatic vein
   5,6-epoxy-3-alpha-iso-pravastatin [cytosol] -> 5,6-epoxy-3-alpha-iso-pravastatin [extracellular]

283. efflux of 7-hydroxy-3-alpha-iso-pravastatin into bile
   ATP [cytosol] + H2O [cytosol] + 7-hydroxy-3-alpha-iso-pravastatin [cytosol] -> ADP [cytosol] + H+ [cytosol] + Pi [cytosol] + 7-hydroxy-3-alpha-iso-pravastatin [extracellular]
   Genes: ABCC2 or ABCB11 or ABCG2 or ENSG00000276582

284. exit of 7-hydroxy-3-alpha-iso-pravastatin into hepatic vein (reversible)
   7-hydroxy-3-alpha-iso-pravastatin [extracellular] -> 7-hydroxy-3-alpha-iso-pravastatin [cytosol]

285. exit of 7-hydroxy-3-alpha-iso-pravastatin into hepatic vein
   7-hydroxy-3-alpha-iso-pravastatin [cytosol] -> 7-hydroxy-3-alpha-iso-pravastatin [extracellular]

286. efflux of acetaminophen-glutathione-conjugate from enterocytes into portal blood
   ATP [cytosol] + H2O [cytosol] + acetaminophen-glutathione-conjugate [cytosol] -> ADP [cytosol] + H+ [cytosol] + Pi [cytosol] + acetaminophen-glutathione-conjugate [extracellular]
   Genes: ABCC3

287. uptake of acetaminophen-glutathione-conjugate by the hepatocytes
   ATP [cytosol] + H2O [cytosol] + acetaminophen-glutathione-conjugate [extracellular] -> ADP [cytosol] + H+ [cytosol] + Pi [cytosol] + acetaminophen-glutathione-conjugate [cytosol]
   Genes: ABCC3

288. efflux of acetaminophen-glucuronide-conjugate from enterocytes into portal blood
   ATP [cytosol] + H2O [cytosol] + Acetaminophen glucuronide [cytosol] -> ADP [cytosol] + H+ [cytosol] + Pi [cytosol] + Acetaminophen glucuronide [extracellular]
   Genes: ABCC3

289. uptake of acetaminophen-glucuronide-conjugate by the hepatocytes
   ATP [cytosol] + H2O [cytosol] + Acetaminophen glucuronide [extracellular] -> ADP [cytosol] + H+ [cytosol] + Pi [cytosol] + Acetaminophen glucuronide [cytosol]
   Genes: ABCC3

290. uptake of acetaminophen by the hepatocytes
   ATP [cytosol] + H2O [cytosol] + acetaminophen/paracetamol [extracellular] -> ADP [cytosol] + H+ [cytosol] + Pi [cytosol] + acetaminophen/paracetamol [cytosol]
   Genes: ABCC3

291. ACMPitr
   acetaminophen/paracetamol [cytosol] -> acetaminophen/paracetamol [endoplasmic reticulum]

292. ACMPitr (reversible)
   acetaminophen/paracetamol [endoplasmic reticulum] -> acetaminophen/paracetamol [cytosol]

293. efflux of acetaminophen by P-gp from the enterocytes into lumen (No1)
   ATP [cytosol] + H2O [cytosol] + acetaminophen/paracetamol [cytosol] + 9.4162e-05 prot_P08183 [extracellular] -> ADP [cytosol] + H+ [cytosol] + Pi [cytosol] + acetaminophen/paracetamol [extracellular]
   Genes: ABCB1

294. sulphation of acetaminophen in hepatocytes (No1)
   PAPS [cytosol] + acetaminophen/paracetamol [cytosol] + 0.0022401 prot_P50225 [extracellular] -> H+ [cytosol] + PAP [cytosol] + sulphate-conjugate-acetaminophen [cytosol]
   Genes: SULT1A1

295. efflux of acetaminophen-sulphate into hepatic vein
   ATP [cytosol] + H2O [cytosol] + sulphate-conjugate-acetaminophen [cytosol] -> ADP [cytosol] + H+ [cytosol] + Pi [cytosol] + sulphate-conjugate-acetaminophen [extracellular]
   Genes: ABCC3 or ABCC4

296. oxidation of acetaminophen to 3-OH-acetaminophen in hepatocytes (arm)
   H+ + NADPH + O2 + acetaminophen/paracetamol -> pmet_3OHACMPhr  (endoplasmic reticulum)
   Genes: CYP2E1 or CYP2A6

297. oxidation of acetaminophen to 3-OH-acetaminophen in hepatocytes (No1)
   1.177e-05 prot_P05181 [extracellular] + pmet_3OHACMPhr [endoplasmic reticulum] -> H2O [endoplasmic reticulum] + NADP+ [endoplasmic reticulum] + 3-hydroxy-acetaminophen [endoplasmic reticulum]
   Genes: CYP2E1

298. 3OHACMPitr (reversible)
   3-hydroxy-acetaminophen [endoplasmic reticulum] -> 3-hydroxy-acetaminophen [cytosol]

299. 3OHACMPitr
   3-hydroxy-acetaminophen [cytosol] -> 3-hydroxy-acetaminophen [endoplasmic reticulum]

300. oxidation of acetaminophen to 3-OH-acetaminophen in hepatocytes (No2)
   1.177e-05 prot_P11509 [extracellular] + pmet_3OHACMPhr [endoplasmic reticulum] -> H2O [endoplasmic reticulum] + NADP+ [endoplasmic reticulum] + 3-hydroxy-acetaminophen [endoplasmic reticulum]
   Genes: CYP2A6

301. glucuronidation of acetaminophen in hepatocytes (arm)
   UDP-glucuronate + acetaminophen/paracetamol -> pmet_ACMPGLUChr  (endoplasmic reticulum)
   Genes: UGT1A6 or UGT1A9 or UGT1A1

302. glucuronidation of acetaminophen in hepatocytes (No1)
   1.9399e-07 prot_P19224 [extracellular] + pmet_ACMPGLUChr [endoplasmic reticulum] -> H+ [endoplasmic reticulum] + UDP [endoplasmic reticulum] + Acetaminophen glucuronide [endoplasmic reticulum]
   Genes: UGT1A6

303. glucuronidation of acetaminophen in hepatocytes (No2)
   1.9399e-07 prot_O60656 [extracellular] + pmet_ACMPGLUChr [endoplasmic reticulum] -> H+ [endoplasmic reticulum] + UDP [endoplasmic reticulum] + Acetaminophen glucuronide [endoplasmic reticulum]
   Genes: UGT1A9

304. glucuronidation of acetaminophen in hepatocytes (No3)
   1.9399e-07 prot_P22309 [extracellular] + pmet_ACMPGLUChr [endoplasmic reticulum] -> H+ [endoplasmic reticulum] + UDP [endoplasmic reticulum] + Acetaminophen glucuronide [endoplasmic reticulum]
   Genes: UGT1A1

305. uptake of allopurinol by the enterocytes
   Na+ [extracellular] + allopurinol [extracellular] -> Na+ [cytosol] + allopurinol [cytosol]
   Genes: SLC28A2 or SLC28A1 or SLC28A3

306. uptake of allopurinol by the hepatocytes (reversible)
   allopurinol [cytosol] -> allopurinol [extracellular]
   Genes: SLC22A7

307. uptake of allopurinol by the hepatocytes
   allopurinol [extracellular] -> allopurinol [cytosol]
   Genes: SLC22A7

308. oxidation of allopurinol to oxypurinol in hepatocytes (arm)
   H2O + O2 + allopurinol -> pmet_ALLOPOXDhep  (cytosol)
   Genes: AOX1 or XDH

309. oxidation of allopurinol to oxypurinol in hepatocytes (No1)
   9.2593e-06 prot_Q06278 [extracellular] + pmet_ALLOPOXDhep [cytosol] -> H2O2 [cytosol] + oxypurinol [cytosol]
   Genes: AOX1

310. uptake of oxypurinol by hepatocytes (reversible)
   oxypurinol [cytosol] -> oxypurinol [extracellular]
   Genes: SLC22A7

311. uptake of oxypurinol by hepatocytes
   oxypurinol [extracellular] -> oxypurinol [cytosol]
   Genes: SLC22A7

312. oxidation of allopurinol to oxypurinol in hepatocytes (No2)
   9.2593e-06 prot_P47989 [extracellular] + pmet_ALLOPOXDhep [cytosol] -> H2O2 [cytosol] + oxypurinol [cytosol]
   Genes: XDH

313. exit of cerivastatin-M1 into hepatic vein
   cerivastatin-M1 [cytosol] -> cerivastatin-M1 [extracellular]

314. exit of cerivastatin-M1 into hepatic vein (reversible)
   cerivastatin-M1 [extracellular] -> cerivastatin-M1 [cytosol]

315. efflux of cerivastatin-M1 into bile
   ATP [cytosol] + H2O [cytosol] + cerivastatin-M1 [cytosol] -> ADP [cytosol] + H+ [cytosol] + Pi [cytosol] + cerivastatin-M1 [extracellular]
   Genes: ABCG2

316. efflux of cerivastatin-M23 into bile
   ATP [cytosol] + H2O [cytosol] + cerivastatin-M23 [cytosol] -> ADP [cytosol] + H+ [cytosol] + Pi [cytosol] + cerivastatin-M23 [extracellular]
   Genes: ABCG2

317. exit of cerivastatin-M23 into hepatic vein (reversible)
   cerivastatin-M23 [extracellular] -> cerivastatin-M23 [cytosol]

318. exit of cerivastatin-M23 into hepatic vein
   cerivastatin-M23 [cytosol] -> cerivastatin-M23 [extracellular]

319. efflux of cerivastatin-M24 into bile
   ATP [cytosol] + H2O [cytosol] + cerivastatin-M24 [cytosol] -> ADP [cytosol] + H+ [cytosol] + Pi [cytosol] + cerivastatin-M24 [extracellular]
   Genes: ABCG2

320. exit of cerivastatin-M24 into hepatic vein (reversible)
   cerivastatin-M24 [extracellular] -> cerivastatin-M24 [cytosol]

321. exit of cerivastatin-M24 into hepatic vein
   cerivastatin-M24 [cytosol] -> cerivastatin-M24 [extracellular]

322. uptake of cyclosporine by the enterocytes
   cyclosporine [extracellular] -> cyclosporine [cytosol]

323. CSAitr
   cyclosporine [cytosol] -> cyclosporine [endoplasmic reticulum]

324. CSAitr (reversible)
   cyclosporine [endoplasmic reticulum] -> cyclosporine [cytosol]

325. uptake of cyclosporine by the enterocytes (reversible)
   cyclosporine [cytosol] -> cyclosporine [extracellular]

326. efflux of cyclosporine by P-gp from the enterocytes into lumen (No1)
   ATP [cytosol] + H2O [cytosol] + cyclosporine [cytosol] + 9.4162e-05 prot_P08183 [extracellular] -> ADP [cytosol] + H+ [cytosol] + Pi [cytosol] + cyclosporine [extracellular]
   Genes: ABCB1

327. oxidation of cyclosporine to AM1 in hepatocytes (arm)
   H+ + NADPH + O2 + cyclosporine -> pmet_AM1CSAhr  (endoplasmic reticulum)
   Genes: CYP3A5 or CYP3A4

328. oxidation of cyclosporine to AM1 in hepatocytes (No1)
   2.1786e-05 prot_P20815 [extracellular] + pmet_AM1CSAhr [endoplasmic reticulum] -> H2O [endoplasmic reticulum] + NADP+ [endoplasmic reticulum] + AM1 (cyclosporine) [endoplasmic reticulum]
   Genes: CYP3A5

329. alternative pathway for formation of AM19 from AM1 in hepatocytes (arm)
   H+ + NADPH + O2 + AM1 (cyclosporine) -> pmet_AM19CSALThr  (endoplasmic reticulum)
   Genes: CYP3A5 or CYP3A4

330. alternative pathway for formation of AM19 from AM1 in hepatocytes (No1)
   2.1786e-05 prot_P20815 [extracellular] + pmet_AM19CSALThr [endoplasmic reticulum] -> H2O [endoplasmic reticulum] + NADP+ [endoplasmic reticulum] + AM19 (cyclosporine) [endoplasmic reticulum]
   Genes: CYP3A5

331. alternative pathway for formation of AM19 from AM1 in hepatocytes (No2)
   2.1786e-05 prot_P08684 [extracellular] + pmet_AM19CSALThr [endoplasmic reticulum] -> H2O [endoplasmic reticulum] + NADP+ [endoplasmic reticulum] + AM19 (cyclosporine) [endoplasmic reticulum]
   Genes: CYP3A4

332. oxidation of cyclosporine to AM1 in hepatocytes (No2)
   2.1786e-05 prot_P08684 [extracellular] + pmet_AM1CSAhr [endoplasmic reticulum] -> H2O [endoplasmic reticulum] + NADP+ [endoplasmic reticulum] + AM1 (cyclosporine) [endoplasmic reticulum]
   Genes: CYP3A4

333. oxidation of cyclosporine to AM9 in hepatocytes (arm)
   H+ + NADPH + O2 + cyclosporine -> pmet_AM9CSAhr  (endoplasmic reticulum)
   Genes: CYP3A5 or CYP3A4

334. oxidation of cyclosporine to AM9 in hepatocytes (No1)
   2.1786e-05 prot_P20815 [extracellular] + pmet_AM9CSAhr [endoplasmic reticulum] -> H2O [endoplasmic reticulum] + NADP+ [endoplasmic reticulum] + AM9 (cyclosporine) [endoplasmic reticulum]
   Genes: CYP3A5

335. oxidation of cyclosporine to AM9 in hepatocytes (No2)
   2.1786e-05 prot_P08684 [extracellular] + pmet_AM9CSAhr [endoplasmic reticulum] -> H2O [endoplasmic reticulum] + NADP+ [endoplasmic reticulum] + AM9 (cyclosporine) [endoplasmic reticulum]
   Genes: CYP3A4

336. uptake of gliclazide into enterocytes
   Gliclazide [extracellular] -> Gliclazide [cytosol]

337. GLZitr
   Gliclazide [cytosol] -> Gliclazide [endoplasmic reticulum]

338. GLZitr (reversible)
   Gliclazide [endoplasmic reticulum] -> Gliclazide [cytosol]

339. uptake of gliclazide into enterocytes (reversible)
   Gliclazide [cytosol] -> Gliclazide [extracellular]

340. oxidation of gliclazide to 6-beta-OH-gliclazide in hepatocytes (arm)
   H+ + NADPH + O2 + Gliclazide -> pmet_6BHGLZhr  (endoplasmic reticulum)
   Genes: CYP2D6 or CYP2C9 or CYP2C8 or CYP2C19 or ENSG00000272532 or ENSG00000275211 or ENSG00000280905 or ENSG00000282966 or ENSG00000283284

341. oxidation of gliclazide to 6-beta-OH-gliclazide in hepatocytes (No1)
   2.1786e-05 prot_P10635 [extracellular] + pmet_6BHGLZhr [endoplasmic reticulum] -> H2O [endoplasmic reticulum] + NADP+ [endoplasmic reticulum] + 6-beta-OH-gliclazide [endoplasmic reticulum]
   Genes: CYP2D6

342. oxidation of gliclazide to 6-beta-OH-gliclazide in hepatocytes (No2)
   1.177e-05 prot_P11712 [extracellular] + pmet_6BHGLZhr [endoplasmic reticulum] -> H2O [endoplasmic reticulum] + NADP+ [endoplasmic reticulum] + 6-beta-OH-gliclazide [endoplasmic reticulum]
   Genes: CYP2C9

343. oxidation of gliclazide to 6-beta-OH-gliclazide in hepatocytes (No3)
   2.1786e-05 prot_P10632 [extracellular] + pmet_6BHGLZhr [endoplasmic reticulum] -> H2O [endoplasmic reticulum] + NADP+ [endoplasmic reticulum] + 6-beta-OH-gliclazide [endoplasmic reticulum]
   Genes: CYP2C8

344. oxidation of gliclazide to 6-beta-OH-gliclazide in hepatocytes (No4)
   1.177e-05 prot_P33261 [extracellular] + pmet_6BHGLZhr [endoplasmic reticulum] -> H2O [endoplasmic reticulum] + NADP+ [endoplasmic reticulum] + 6-beta-OH-gliclazide [endoplasmic reticulum]
   Genes: CYP2C19

345. oxidation of gliclazide to 7-beta-OH-gliclazide in hepatocytes (arm)
   H+ + NADPH + O2 + Gliclazide -> pmet_7BHGLZhr  (endoplasmic reticulum)
   Genes: CYP2C9 or CYP2C8 or CYP2C19

346. oxidation of gliclazide to 7-beta-OH-gliclazide in hepatocytes (No1)
   1.177e-05 prot_P11712 [extracellular] + pmet_7BHGLZhr [endoplasmic reticulum] -> H2O [endoplasmic reticulum] + NADP+ [endoplasmic reticulum] + 7-beta-OH-gliclazide [endoplasmic reticulum]
   Genes: CYP2C9

347. oxidation of gliclazide to 7-beta-OH-gliclazide in hepatocytes (No2)
   2.1786e-05 prot_P10632 [extracellular] + pmet_7BHGLZhr [endoplasmic reticulum] -> H2O [endoplasmic reticulum] + NADP+ [endoplasmic reticulum] + 7-beta-OH-gliclazide [endoplasmic reticulum]
   Genes: CYP2C8

348. oxidation of gliclazide to 7-beta-OH-gliclazide in hepatocytes (No3)
   1.177e-05 prot_P33261 [extracellular] + pmet_7BHGLZhr [endoplasmic reticulum] -> H2O [endoplasmic reticulum] + NADP+ [endoplasmic reticulum] + 7-beta-OH-gliclazide [endoplasmic reticulum]
   Genes: CYP2C19

349. oxidation of gliclazide to methyl-hydroxy-gliclazide in hepatocytes (arm)
   H+ + NADPH + O2 + Gliclazide -> pmet_MHGLZhr  (endoplasmic reticulum)
   Genes: CYP2C18 or CYP2C9 or CYP2C19

350. oxidation of gliclazide to methyl-hydroxy-gliclazide in hepatocytes (No1)
   2.1786e-05 prot_P33260 [extracellular] + pmet_MHGLZhr [endoplasmic reticulum] -> H2O [endoplasmic reticulum] + NADP+ [endoplasmic reticulum] + Methyl-hydroxy-gliclazide [endoplasmic reticulum]
   Genes: CYP2C18

351. oxidation of gliclazide to methyl-hydroxy-gliclazide in hepatocytes (No2)
   1.177e-05 prot_P11712 [extracellular] + pmet_MHGLZhr [endoplasmic reticulum] -> H2O [endoplasmic reticulum] + NADP+ [endoplasmic reticulum] + Methyl-hydroxy-gliclazide [endoplasmic reticulum]
   Genes: CYP2C9

352. oxidation of gliclazide to methyl-hydroxy-gliclazide in hepatocytes (No3)
   1.177e-05 prot_P33261 [extracellular] + pmet_MHGLZhr [endoplasmic reticulum] -> H2O [endoplasmic reticulum] + NADP+ [endoplasmic reticulum] + Methyl-hydroxy-gliclazide [endoplasmic reticulum]
   Genes: CYP2C19

353. uptake of ibuprofen-R into hepatocytes
   urate [cytosol] + ibuprofen-R [extracellular] -> urate [extracellular] + ibuprofen-R [cytosol]

354. IBUP Ritr
   ibuprofen-R [cytosol] -> ibuprofen-R [endoplasmic reticulum]

355. IBUP_Ritr (reversible)
   ibuprofen-R [endoplasmic reticulum] -> ibuprofen-R [cytosol]

356. uptake of ibuprofen-R into hepatocytes (reversible)
   urate [extracellular] + ibuprofen-R [cytosol] -> urate [cytosol] + ibuprofen-R [extracellular]

357. thioesterification of ibuprofen_R in hepatocytes (No1)
   ATP [cytosol] + CoA [cytosol] + ibuprofen-R [cytosol] + 0.0095785 prot_P33121 [extracellular] -> AMP [cytosol] + PPi [cytosol] + ibuprofen-CoA-R form [cytosol]
   Genes: ACSL1

358. chiral conversion of R to S form of iburpofen in hepatocytes (No1)
   ibuprofen-CoA-R form [cytosol] + 4.5612e-06 prot_Q9UHK6 [extracellular] -> ibuprofen-CoA-S form [cytosol]
   Genes: AMACR

359. hydrolysis of ibuprofen-CoA in hepatocytes (arm)
   H2O + ibuprofen-CoA-S form -> pmet_IBUP_SACOT2  (cytosol)
   Genes: ACOT8 or ACOT2 or ACOT11 or ACOT4

360. hydrolysis of ibuprofen-CoA in hepatocytes (No1)
   1.5964e-07 prot_O14734 [extracellular] + pmet_IBUP_SACOT2 [cytosol] -> CoA [cytosol] + H+ [cytosol] + ibuprofen-S [cytosol]
   Genes: ACOT8

361. IBUP Sitr
   ibuprofen-S [cytosol] -> ibuprofen-S [endoplasmic reticulum]

362. IBUP_Sitr (reversible)
   ibuprofen-S [endoplasmic reticulum] -> ibuprofen-S [cytosol]

363. glucuronidation of ibuprofen in hepatocytes (arm)
   UDP-glucuronate + ibuprofen-S -> pmet_IBUPGT_HEP  (endoplasmic reticulum)
   Genes: UGT2B7 or UGT1A9 or UGT1A3

364. glucuronidation of ibuprofen in hepatocytes (No1)
   1.9399e-07 prot_P16662 [extracellular] + pmet_IBUPGT_HEP [endoplasmic reticulum] -> UDP [endoplasmic reticulum] + ibuprofen acyl glucuronide [endoplasmic reticulum]
   Genes: UGT2B7

365. glucuronidation of ibuprofen in hepatocytes (No2)
   1.9399e-07 prot_O60656 [extracellular] + pmet_IBUPGT_HEP [endoplasmic reticulum] -> UDP [endoplasmic reticulum] + ibuprofen acyl glucuronide [endoplasmic reticulum]
   Genes: UGT1A9

366. glucuronidation of ibuprofen in hepatocytes (No3)
   1.9399e-07 prot_P35503 [extracellular] + pmet_IBUPGT_HEP [endoplasmic reticulum] -> UDP [endoplasmic reticulum] + ibuprofen acyl glucuronide [endoplasmic reticulum]
   Genes: UGT1A3

367. oxidation of S-ibuprofen to 1-hydroxy ibuprofen (No1)
   H+ [endoplasmic reticulum] + NADPH [endoplasmic reticulum] + O2 [endoplasmic reticulum] + ibuprofen-S [endoplasmic reticulum] + 1.177e-05 prot_P11712 [extracellular] -> H2O [endoplasmic reticulum] + NADP+ [endoplasmic reticulum] + 1-hydroxy S-ibuprofen [endoplasmic reticulum]
   Genes: CYP2C9

368. glucuronidation of 1-hydroxy ibuprofen (arm)
   UDP-glucuronate + 1-hydroxy S-ibuprofen -> pmet_1HIBUP_SGLUhep  (endoplasmic reticulum)
   Genes: UGT2B7 or UGT1A9 or UGT1A3

369. glucuronidation of 1-hydroxy ibuprofen (No1)
   1.9399e-07 prot_P16662 [extracellular] + pmet_1HIBUP_SGLUhep [endoplasmic reticulum] -> UDP [endoplasmic reticulum] + 1-hydroxy S-ibuprofen-glucuronide [endoplasmic reticulum]
   Genes: UGT2B7

370. glucuronidation of 1-hydroxy ibuprofen (No2)
   1.9399e-07 prot_O60656 [extracellular] + pmet_1HIBUP_SGLUhep [endoplasmic reticulum] -> UDP [endoplasmic reticulum] + 1-hydroxy S-ibuprofen-glucuronide [endoplasmic reticulum]
   Genes: UGT1A9

371. glucuronidation of 1-hydroxy ibuprofen (No3)
   1.9399e-07 prot_P35503 [extracellular] + pmet_1HIBUP_SGLUhep [endoplasmic reticulum] -> UDP [endoplasmic reticulum] + 1-hydroxy S-ibuprofen-glucuronide [endoplasmic reticulum]
   Genes: UGT1A3

372. oxidation of S-ibuprofen to 2-hydroxy-ibuprofen in heaptocytes (arm)
   H+ + NADPH + O2 + ibuprofen-S -> pmet_IBUP_SCYP2hep  (endoplasmic reticulum)
   Genes: CYP2C9 or CYP2C8 or CYP3A4 or CYP2C19

373. oxidation of S-ibuprofen to 2-hydroxy-ibuprofen in heaptocytes (No1)
   1.177e-05 prot_P11712 [extracellular] + pmet_IBUP_SCYP2hep [endoplasmic reticulum] -> H2O [endoplasmic reticulum] + NADP+ [endoplasmic reticulum] + 2-hydroxy-S-ibuprofen [endoplasmic reticulum]
   Genes: CYP2C9

374. glucuronidation of S-2-hydroxy ibuprofen (arm)
   UDP-glucuronate + 2-hydroxy-S-ibuprofen -> pmet_2HIBUP_SGLUhep  (endoplasmic reticulum)
   Genes: UGT2B7 or UGT1A9 or UGT1A3

375. glucuronidation of S-2-hydroxy ibuprofen (No1)
   1.9399e-07 prot_P16662 [extracellular] + pmet_2HIBUP_SGLUhep [endoplasmic reticulum] -> UDP [endoplasmic reticulum] + 2-hydroxy S-ibuprofen-glucuronide [endoplasmic reticulum]
   Genes: UGT2B7

376. glucuronidation of S-2-hydroxy ibuprofen (No2)
   1.9399e-07 prot_O60656 [extracellular] + pmet_2HIBUP_SGLUhep [endoplasmic reticulum] -> UDP [endoplasmic reticulum] + 2-hydroxy S-ibuprofen-glucuronide [endoplasmic reticulum]
   Genes: UGT1A9

377. glucuronidation of S-2-hydroxy ibuprofen (No3)
   1.9399e-07 prot_P35503 [extracellular] + pmet_2HIBUP_SGLUhep [endoplasmic reticulum] -> UDP [endoplasmic reticulum] + 2-hydroxy S-ibuprofen-glucuronide [endoplasmic reticulum]
   Genes: UGT1A3

378. oxidation of S-ibuprofen to 2-hydroxy-ibuprofen in heaptocytes (No2)
   2.1786e-05 prot_P10632 [extracellular] + pmet_IBUP_SCYP2hep [endoplasmic reticulum] -> H2O [endoplasmic reticulum] + NADP+ [endoplasmic reticulum] + 2-hydroxy-S-ibuprofen [endoplasmic reticulum]
   Genes: CYP2C8

379. oxidation of S-ibuprofen to 2-hydroxy-ibuprofen in heaptocytes (No3)
   2.1786e-05 prot_P08684 [extracellular] + pmet_IBUP_SCYP2hep [endoplasmic reticulum] -> H2O [endoplasmic reticulum] + NADP+ [endoplasmic reticulum] + 2-hydroxy-S-ibuprofen [endoplasmic reticulum]
   Genes: CYP3A4

380. oxidation of S-ibuprofen to 2-hydroxy-ibuprofen in heaptocytes (No4)
   1.177e-05 prot_P33261 [extracellular] + pmet_IBUP_SCYP2hep [endoplasmic reticulum] -> H2O [endoplasmic reticulum] + NADP+ [endoplasmic reticulum] + 2-hydroxy-S-ibuprofen [endoplasmic reticulum]
   Genes: CYP2C19

381. oxidation of S-ibuprofen to 3-hydroxy-ibuprofen in heaptocytes (arm)
   H+ + NADPH + O2 + ibuprofen-S -> pmet_IBUP_SCYP3hep  (endoplasmic reticulum)
   Genes: CYP2C9 or CYP2C8 or CYP3A4 or CYP2C19

382. oxidation of S-ibuprofen to 3-hydroxy-ibuprofen in heaptocytes (No1)
   1.177e-05 prot_P11712 [extracellular] + pmet_IBUP_SCYP3hep [endoplasmic reticulum] -> H2O [endoplasmic reticulum] + NADP+ [endoplasmic reticulum] + 3-hydroxy S-ibuprofen [endoplasmic reticulum]
   Genes: CYP2C9

383. 3HIBUP Sitr
   3-hydroxy S-ibuprofen [endoplasmic reticulum] -> 3-hydroxy S-ibuprofen [cytosol]

384. 3HIBUP_Sitr (reversible)
   3-hydroxy S-ibuprofen [cytosol] -> 3-hydroxy S-ibuprofen [endoplasmic reticulum]

385. glucuronidation of S-3-hydroxy ibuprofen (arm)
   UDP-glucuronate + 3-hydroxy S-ibuprofen -> pmet_3HIBUP_SGLUhep  (endoplasmic reticulum)
   Genes: UGT2B7 or UGT1A9 or UGT1A3

386. glucuronidation of S-3-hydroxy ibuprofen (No1)
   1.9399e-07 prot_P16662 [extracellular] + pmet_3HIBUP_SGLUhep [endoplasmic reticulum] -> UDP [endoplasmic reticulum] + 3-hydroxy S-ibuprofen-glucuronide [endoplasmic reticulum]
   Genes: UGT2B7

387. glucuronidation of S-3-hydroxy ibuprofen (No2)
   1.9399e-07 prot_O60656 [extracellular] + pmet_3HIBUP_SGLUhep [endoplasmic reticulum] -> UDP [endoplasmic reticulum] + 3-hydroxy S-ibuprofen-glucuronide [endoplasmic reticulum]
   Genes: UGT1A9

388. glucuronidation of S-3-hydroxy ibuprofen (No3)
   1.9399e-07 prot_P35503 [extracellular] + pmet_3HIBUP_SGLUhep [endoplasmic reticulum] -> UDP [endoplasmic reticulum] + 3-hydroxy S-ibuprofen-glucuronide [endoplasmic reticulum]
   Genes: UGT1A3

389. oxidation of S-3-hydroxy ibuprofen to S-carboxy ibuprofen (No1)
   O2 [cytosol] + 3-hydroxy S-ibuprofen [cytosol] + 1.7147e-05 prot_P11712 [extracellular] -> H+ [cytosol] + H2O [cytosol] + S-carboxy ibuprofen [cytosol]
   Genes: CYP2C9

390. CARIBUP Sitr
   S-carboxy ibuprofen [cytosol] -> S-carboxy ibuprofen [endoplasmic reticulum]

391. CARIBUP_Sitr (reversible)
   S-carboxy ibuprofen [endoplasmic reticulum] -> S-carboxy ibuprofen [cytosol]

392. glucuronidation of S-carboxy ibuprofen (arm)
   UDP-glucuronate + S-carboxy ibuprofen -> pmet_CARIBUP_SGLUhep  (endoplasmic reticulum)
   Genes: UGT2B7 or UGT1A9 or UGT1A3

393. glucuronidation of S-carboxy ibuprofen (No1)
   1.9399e-07 prot_P16662 [extracellular] + pmet_CARIBUP_SGLUhep [endoplasmic reticulum] -> UDP [endoplasmic reticulum] + S-carboxy ibuprofen glucuronide [endoplasmic reticulum]
   Genes: UGT2B7

394. glucuronidation of S-carboxy ibuprofen (No2)
   1.9399e-07 prot_O60656 [extracellular] + pmet_CARIBUP_SGLUhep [endoplasmic reticulum] -> UDP [endoplasmic reticulum] + S-carboxy ibuprofen glucuronide [endoplasmic reticulum]
   Genes: UGT1A9

395. glucuronidation of S-carboxy ibuprofen (No3)
   1.9399e-07 prot_P35503 [extracellular] + pmet_CARIBUP_SGLUhep [endoplasmic reticulum] -> UDP [endoplasmic reticulum] + S-carboxy ibuprofen glucuronide [endoplasmic reticulum]
   Genes: UGT1A3

396. oxidation of S-ibuprofen to 3-hydroxy-ibuprofen in heaptocytes (No2)
   2.1786e-05 prot_P10632 [extracellular] + pmet_IBUP_SCYP3hep [endoplasmic reticulum] -> H2O [endoplasmic reticulum] + NADP+ [endoplasmic reticulum] + 3-hydroxy S-ibuprofen [endoplasmic reticulum]
   Genes: CYP2C8

397. oxidation of S-ibuprofen to 3-hydroxy-ibuprofen in heaptocytes (No3)
   2.1786e-05 prot_P08684 [extracellular] + pmet_IBUP_SCYP3hep [endoplasmic reticulum] -> H2O [endoplasmic reticulum] + NADP+ [endoplasmic reticulum] + 3-hydroxy S-ibuprofen [endoplasmic reticulum]
   Genes: CYP3A4

398. oxidation of S-ibuprofen to 3-hydroxy-ibuprofen in heaptocytes (No4)
   1.177e-05 prot_P33261 [extracellular] + pmet_IBUP_SCYP3hep [endoplasmic reticulum] -> H2O [endoplasmic reticulum] + NADP+ [endoplasmic reticulum] + 3-hydroxy S-ibuprofen [endoplasmic reticulum]
   Genes: CYP2C19

399. hydrolysis of ibuprofen-CoA in hepatocytes (No2)
   8.4175e-07 prot_P49753 [extracellular] + pmet_IBUP_SACOT2 [cytosol] -> CoA [cytosol] + H+ [cytosol] + ibuprofen-S [cytosol]
   Genes: ACOT2

400. hydrolysis of ibuprofen-CoA in hepatocytes (No3)
   1.5964e-07 prot_Q8WXI4 [extracellular] + pmet_IBUP_SACOT2 [cytosol] -> CoA [cytosol] + H+ [cytosol] + ibuprofen-S [cytosol]
   Genes: ACOT11

401. hydrolysis of ibuprofen-CoA in hepatocytes (No4)
   8.4175e-07 prot_Q8N9L9 [extracellular] + pmet_IBUP_SACOT2 [cytosol] -> CoA [cytosol] + H+ [cytosol] + ibuprofen-S [cytosol]
   Genes: ACOT4

402. chiral conversion of R to S form of iburpofen in hepatocytes (reversible) (No1)
   ibuprofen-CoA-S form [cytosol] + 4.5612e-06 prot_Q9UHK6 [extracellular] -> ibuprofen-CoA-R form [cytosol]
   Genes: AMACR

403. oxidation of R-ibuprofen to 2-hydroxy-ibuprofen in heaptocytes (arm)
   H+ + NADPH + O2 + ibuprofen-R -> pmet_IBUP_RCYP2hep  (endoplasmic reticulum)
   Genes: CYP2C9 or CYP2C8 or CYP3A4 or CYP2C19

404. oxidation of R-ibuprofen to 2-hydroxy-ibuprofen in heaptocytes (No1)
   1.177e-05 prot_P11712 [extracellular] + pmet_IBUP_RCYP2hep [endoplasmic reticulum] -> H2O [endoplasmic reticulum] + NADP+ [endoplasmic reticulum] + 2-hydroxy-R-ibuprofen [endoplasmic reticulum]
   Genes: CYP2C9

405. oxidation of R-ibuprofen to 2-hydroxy-ibuprofen in heaptocytes (No2)
   2.1786e-05 prot_P10632 [extracellular] + pmet_IBUP_RCYP2hep [endoplasmic reticulum] -> H2O [endoplasmic reticulum] + NADP+ [endoplasmic reticulum] + 2-hydroxy-R-ibuprofen [endoplasmic reticulum]
   Genes: CYP2C8

406. oxidation of R-ibuprofen to 2-hydroxy-ibuprofen in heaptocytes (No3)
   2.1786e-05 prot_P08684 [extracellular] + pmet_IBUP_RCYP2hep [endoplasmic reticulum] -> H2O [endoplasmic reticulum] + NADP+ [endoplasmic reticulum] + 2-hydroxy-R-ibuprofen [endoplasmic reticulum]
   Genes: CYP3A4

Subsystem: Drug metabolism